# Microbial metabolism in diverse environments - Trichormus variabilis (part 1 of 2)
KEGG pathway ava01120
Organism: Trichormus variabilis (Prokaryotes > Bacteria > Cyanobacteriota > Trichormus)
Genes are placed on KEGG's reference pathway by orthology. The organism may not use every step.
Class: Pathway map

## Reductive pentose phosphate cycle (Calvin cycle) (module M00165, complete in this genome)
(1) CO2 + D-Ribulose 1,5-bisphosphate <=> 3-Phospho-D-glycerate. D-Ribulose 1,5-bisphosphate + CO2 + H2O <=> 2 3-Phospho-D-glycerate (R00024, EC 4.1.1.39). Catalysed by ribulose-bisphosphate carboxylase large chain: Ava_3907; ribulose-bisphosphate carboxylase small chain: Ava_3905.
(2) 3-Phospho-D-glycerate <=> 3-Phospho-D-glyceroyl phosphate. ATP + 3-Phospho-D-glycerate <=> ADP + 3-Phospho-D-glyceroyl phosphate (R01512, EC 2.7.2.3). Catalysed by phosphoglycerate kinase: Ava_0772.
(3) 3-Phospho-D-glyceroyl phosphate <=> D-Glyceraldehyde 3-phosphate. D-Glyceraldehyde 3-phosphate + Orthophosphate + NAD+ <=> 3-Phospho-D-glyceroyl phosphate + NADH + H+ (R01061, EC 1.2.1.12, 1.2.1.59). Catalysed by glyceraldehyde 3-phosphate dehydrogenase (phosphorylating): Ava_0495; glyceraldehyde-3-phosphate dehydrogenase (NAD(P)+) (phosphorylating): Ava_2318. Alternatively: D-Glyceraldehyde 3-phosphate + Orthophosphate + NADP+ <=> 3-Phospho-D-glyceroyl phosphate + NADPH + H+ (R01063, EC 1.2.1.59). Catalysed by glyceraldehyde-3-phosphate dehydrogenase (NAD(P)+) (phosphorylating): Ava_2318.
(4) D-Glyceraldehyde 3-phosphate <=> Glycerone phosphate (R01015, EC 5.3.1.1). Catalysed by triosephosphate isomerase (TIM): Ava_3290.
(5) D-Glyceraldehyde 3-phosphate + Glycerone phosphate <=> D-Fructose 1,6-bisphosphate. D-Fructose 1,6-bisphosphate <=> Glycerone phosphate + D-Glyceraldehyde 3-phosphate (R01068, EC 4.1.2.13). Catalysed by fructose-bisphosphate aldolase, class II: Ava_2492; fructose-bisphosphate aldolase, class I: Ava_1590.
(6) D-Fructose 1,6-bisphosphate <=> D-Fructose 6-phosphate. D-Fructose 1,6-bisphosphate + H2O <=> D-Fructose 6-phosphate + Orthophosphate (R00762, EC 3.1.3.11). Catalysed by fructose-1,6-bisphosphatase I: Ava_1680; fructose-1,6-bisphosphatase II / sedoheptulose-1,7-bisphosphatase: Ava_3697.
(7) D-Fructose 6-phosphate + D-Glyceraldehyde 3-phosphate <=> D-Erythrose 4-phosphate + D-Xylulose 5-phosphate (R01067, EC 2.2.1.1). Catalysed by transketolase: Ava_1655, Ava_3645.
(8) D-Erythrose 4-phosphate + Glycerone phosphate <=> Sedoheptulose 1,7-bisphosphate. Sedoheptulose 1,7-bisphosphate <=> Glycerone phosphate + D-Erythrose 4-phosphate (R01829, EC 4.1.2.13). Catalysed by fructose-bisphosphate aldolase, class II: Ava_2492; fructose-bisphosphate aldolase, class I: Ava_1590.
(9) From the product of step 7: D-Erythrose 4-phosphate + D-Fructose 6-phosphate <=> Sedoheptulose 7-phosphate + D-Glyceraldehyde 3-phosphate. Sedoheptulose 7-phosphate + D-Glyceraldehyde 3-phosphate <=> D-Erythrose 4-phosphate + D-Fructose 6-phosphate (R08575, EC 2.2.1.2). Catalysed by transaldolase: Ava_0493, Ava_1681.
(10) From the product of step 8: Sedoheptulose 1,7-bisphosphate <=> Sedoheptulose 7-phosphate. Sedoheptulose 1,7-bisphosphate + H2O <=> Sedoheptulose 7-phosphate + Orthophosphate (R01845, EC 3.1.3.11, 3.1.3.37). Catalysed by fructose-1,6-bisphosphatase II / sedoheptulose-1,7-bisphosphatase: Ava_3697.
(11) Sedoheptulose 7-phosphate + D-Glyceraldehyde 3-phosphate <=> D-Ribose 5-phosphate + D-Xylulose 5-phosphate (R01641, EC 2.2.1.1). Catalysed by transketolase: Ava_1655, Ava_3645.
(12) D-Ribose 5-phosphate <=> D-Ribulose 5-phosphate (R01056, EC 5.3.1.6). Catalysed by ribose 5-phosphate isomerase A: Ava_4491.
(13) From the product of step 11: D-Xylulose 5-phosphate <=> D-Ribulose 5-phosphate. D-Ribulose 5-phosphate <=> D-Xylulose 5-phosphate (R01529, EC 5.1.3.1). Catalysed by ribulose-phosphate 3-epimerase: Ava_4675.
(14) D-Ribulose 5-phosphate <=> D-Ribulose 1,5-bisphosphate. ATP + D-Ribulose 5-phosphate <=> ADP + D-Ribulose 1,5-bisphosphate (R01523, EC 2.7.1.19). Catalysed by phosphoribulokinase: Ava_0169, Ava_0781.

## Pentose phosphate pathway (Pentose phosphate cycle) (module M00004, complete in this genome)
(1) beta-D-Glucose 6-phosphate <=> D-Glucono-1,5-lactone 6-phosphate. beta-D-Glucose 6-phosphate + NADP+ <=> D-Glucono-1,5-lactone 6-phosphate + NADPH + H+ (R02736, EC 1.1.1.363, 1.1.1.49). Catalysed by glucose-6-phosphate 1-dehydrogenase: Ava_1682, Ava_C0151. Alternatively: beta-D-Glucose 6-phosphate + NAD+ <=> D-Glucono-1,5-lactone 6-phosphate + NADH + H+ (R10907, EC 1.1.1.363). Catalysed by glucose-6-phosphate 1-dehydrogenase: Ava_1682, Ava_C0151.
(2) D-Glucono-1,5-lactone 6-phosphate <=> 6-Phospho-D-gluconate. D-Glucono-1,5-lactone 6-phosphate + H2O <=> 6-Phospho-D-gluconate (R02035, EC 3.1.1.31). Catalysed by 6-phosphogluconolactonase: Ava_4215.
(3) 6-Phospho-D-gluconate <=> D-Ribulose 5-phosphate. 6-Phospho-D-gluconate + NADP+ <=> D-Ribulose 5-phosphate + CO2 + NADPH + H+ (R01528, EC 1.1.1.44). Catalysed by 6-phosphogluconate dehydrogenase: Ava_2527, Ava_C0152. Alternatively: 6-Phospho-D-gluconate + NAD+ <=> D-Ribulose 5-phosphate + CO2 + NADH + H+ (R10221, EC 1.1.1.343). Catalysed by 6-phosphogluconate dehydrogenase: Ava_2527, Ava_C0152.
(4) D-Ribulose 5-phosphate <=> D-Xylulose 5-phosphate. Reaction R01529 (Ava_4675), as in step 13 of module M00165.
(5) From the product of step 3: D-Ribulose 5-phosphate <=> D-Ribose 5-phosphate. Reaction R01056 (Ava_4491), as in step 12 of module M00165.
(6) D-Ribose 5-phosphate + D-Xylulose 5-phosphate <=> Sedoheptulose 7-phosphate + D-Glyceraldehyde 3-phosphate. Reaction R01641 (Ava_1655, Ava_3645), as in step 11 of module M00165.
(7) Sedoheptulose 7-phosphate + D-Glyceraldehyde 3-phosphate <=> D-Erythrose 4-phosphate + D-Fructose 6-phosphate. Reaction R08575 (Ava_0493, Ava_1681), as in step 9 of module M00165.
(8) D-Erythrose 4-phosphate + D-Xylulose 5-phosphate <=> D-Fructose 6-phosphate + D-Glyceraldehyde 3-phosphate. Reaction R01067 (Ava_1655, Ava_3645), as in step 7 of module M00165.
(9) D-Fructose 6-phosphate <=> alpha-D-Glucose 6-phosphate. alpha-D-Glucose 6-phosphate <=> D-Fructose 6-phosphate (R13199, EC 5.3.1.9). Catalysed by glucose-6-phosphate isomerase: Ava_3708.
(10) alpha-D-Glucose 6-phosphate <=> beta-D-Glucose 6-phosphate (R02739, EC 5.3.1.9). Catalysed by glucose-6-phosphate isomerase: Ava_3708.

## Assimilatory nitrate reduction, nitrate => ammonia (module M00531, complete in this genome)
(1) Nitrate <=> Nitrite. Nitrite + H2O + 2 Oxidized ferredoxin <=> Nitrate + 2 Reduced ferredoxin (R00791, EC 1.7.7.2). Catalysed by ferredoxin-nitrate reductase: Ava_4544.
(2) Nitrite <=> Ammonia. Ammonia + 2 H2O + 6 Oxidized ferredoxin <=> Nitrite + 6 Reduced ferredoxin + 6 H+ (R00790, EC 1.7.7.1). Catalysed by ferredoxin-nitrite reductase: Ava_4539.

## CAM (Crassulacean acid metabolism), dark (module M00168, complete in this genome)
(1) Phosphoenolpyruvate + CO2 <=> Oxaloacetate. Orthophosphate + Oxaloacetate <=> H2O + Phosphoenolpyruvate + CO2 (R00345, EC 4.1.1.31). Catalysed by phosphoenolpyruvate carboxylase: Ava_2134.
(2) Oxaloacetate <=> (S)-Malate. (S)-Malate + NAD+ <=> Oxaloacetate + NADH + H+ (R00342, EC 1.1.1.37). Catalysed by malate dehydrogenase: Ava_1273.

## Reductive citrate cycle (Arnon-Buchanan cycle) (module M00173, partly present)
(1) Acetyl-CoA <=> Pyruvate. 2 Reduced ferredoxin + Acetyl-CoA + CO2 + 2 H+ <=> 2 Oxidized ferredoxin + Pyruvate + CoA (R01196, EC 1.2.7.1). Catalysed by pyruvate-ferredoxin/flavodoxin oxidoreductase: Ava_1080, Ava_3046. Alternatively: Pyruvate + CoA + Oxidized flavodoxin <=> Acetyl-CoA + CO2 + Reduced flavodoxin (R10866, EC 1.2.8.1). Catalysed by pyruvate-ferredoxin/flavodoxin oxidoreductase: Ava_1080, Ava_3046.
(2) Pyruvate <=> Phosphoenolpyruvate. ATP + Pyruvate + H2O <=> AMP + Phosphoenolpyruvate + Orthophosphate (R00199, EC 2.7.9.2). Catalysed by pyruvate, water dikinase: Ava_0441, Ava_3388, Ava_3841, Ava_4569.
(3) Phosphoenolpyruvate <=> Oxaloacetate. Reaction R00345 (Ava_2134), as in step 1 of module M00168.
(4) Oxaloacetate <=> (S)-Malate. Reaction R00342 (Ava_1273), as in step 2 of module M00168.
(5) (S)-Malate <=> Fumarate. (S)-Malate <=> Fumarate + H2O (R01082, EC 4.2.1.2). Catalysed by fumarate hydratase, class II: Ava_3556.
(6) Fumarate <=> Succinate. Quinone + Succinate <=> Hydroquinone + Fumarate (R02164, EC 1.3.5.1). Catalysed by succinate dehydrogenase flavoprotein subunit: Ava_0936; succinate dehydrogenase iron-sulfur subunit: Ava_0523; succinate dehydrogenase cytochrome b subunit: Ava_3648.
(7) Succinate <=> Succinyl-CoA. ATP + Succinate + CoA <=> ADP + Orthophosphate + Succinyl-CoA (R00405, EC 6.2.1.5). Catalysed by succinyl-CoA synthetase alpha subunit: Ava_1784; succinyl-CoA synthetase beta subunit: Ava_1783.
(8) Succinyl-CoA <=> 2-Oxoglutarate. Reaction R01197. No gene is listed for this step.
(9) 2-Oxoglutarate <=> Isocitrate. Isocitrate + NADP+ <=> 2-Oxoglutarate + CO2 + NADPH + H+ (R00267, EC 1.1.1.42). Catalysed by isocitrate dehydrogenase: Ava_4831.
(10) Isocitrate <=> cis-Aconitate. Isocitrate <=> cis-Aconitate + H2O (R01900, EC 4.2.1.3). Catalysed by aconitate hydratase 2 / 2-methylisocitrate dehydratase: Ava_0569.
(11) cis-Aconitate <=> Citrate. Citrate <=> cis-Aconitate + H2O (R01325, EC 4.2.1.3). Catalysed by aconitate hydratase 2 / 2-methylisocitrate dehydratase: Ava_0569.
(12) Citrate <=> (3S)-Citryl-CoA. Reaction R01322. No gene is listed for this step.
(13) (3S)-Citryl-CoA <=> Oxaloacetate + Acetyl-CoA. Reaction R00354. No gene is listed for this step.

## Formaldehyde assimilation, serine pathway (module M00346, partly present)
(1) Glycine <=> L-Serine. 5,10-Methylenetetrahydrofolate + Glycine + H2O <=> Tetrahydrofolate + L-Serine (R00945, EC 2.1.2.1). Catalysed by glycine hydroxymethyltransferase: Ava_2076.
(2) L-Serine <=> Hydroxypyruvate. L-Serine + Glyoxylate <=> Hydroxypyruvate + Glycine (R00588, EC 2.6.1.45). Catalysed by alanine-glyoxylate transaminase / serine-glyoxylate transaminase / serine-pyruvate transaminase: Ava_5058.
(3) Hydroxypyruvate <=> D-Glycerate. Reaction R01388. No gene is listed for this step.
(4) D-Glycerate <=> 2-Phospho-D-glycerate. Reaction R08572. No gene is listed for this step.
(5) 2-Phospho-D-glycerate <=> Phosphoenolpyruvate. 2-Phospho-D-glycerate <=> Phosphoenolpyruvate + H2O (R00658, EC 4.2.1.11). Catalysed by enolase 1/2/3: Ava_3517.
(6) Phosphoenolpyruvate <=> Oxaloacetate. Reaction R00345 (Ava_2134), as in step 1 of module M00168.
(7) Oxaloacetate <=> (S)-Malate. Reaction R00342 (Ava_1273), as in step 2 of module M00168.
(8) (S)-Malate <=> L-Malyl-CoA. Reaction R01256. No gene is listed for this step.
(9) L-Malyl-CoA <=> Glyoxylate. Reaction R00473. No gene is listed for this step.
(10) Glyoxylate <=> Glycine. Reaction R00588 (Ava_5058), as in step 2 of module M00346.

## Ectoine biosynthesis, aspartate => ectoine (module M00033, partly present)
(1) L-Aspartate <=> 4-Phospho-L-aspartate. ATP + L-Aspartate <=> ADP + 4-Phospho-L-aspartate (R00480, EC 2.7.2.4). Catalysed by aspartate kinase: Ava_3642.
(2) 4-Phospho-L-aspartate <=> L-Aspartate 4-semialdehyde. L-Aspartate 4-semialdehyde + Orthophosphate + NADP+ <=> 4-Phospho-L-aspartate + NADPH + H+ (R02291, EC 1.2.1.11). Catalysed by aspartate-semialdehyde dehydrogenase: Ava_3606.
(3) L-Aspartate 4-semialdehyde <=> L-2,4-Diaminobutanoate. L-Glutamate + L-Aspartate 4-semialdehyde <=> 2-Oxoglutarate + L-2,4-Diaminobutanoate (R06977, EC 2.6.1.76). Catalysed by diaminobutyrate-2-oxoglutarate transaminase: Ava_2839.
(4) L-2,4-Diaminobutanoate <=> N(gamma)-Acetyldiaminobutyrate. Reaction R06978. No gene is listed for this step.
(5) N(gamma)-Acetyldiaminobutyrate <=> Ectoine. Reaction R06979. No gene is listed for this step.

## Assimilatory sulfate reduction, sulfate => H2S (module M00176, partly present)
(1) Sulfate <=> Adenylyl sulfate. ATP + Sulfate <=> Diphosphate + Adenylyl sulfate (R00529, EC 2.7.7.4). Catalysed by sulfate adenylyltransferase: Ava_2382.
(2) Adenylyl sulfate <=> 3'-Phosphoadenylyl sulfate. Reaction R00509. No gene is listed for this step.
(3) 3'-Phosphoadenylyl sulfate <=> Sulfite. Thioredoxin + 3'-Phosphoadenylyl sulfate <=> Thioredoxin disulfide + Sulfite + Adenosine 3',5'-bisphosphate (R02021, EC 1.8.4.8). Catalysed by phosphoadenosine phosphosulfate reductase: Ava_3330.
(4) Sulfite <=> Hydrogen sulfide. Hydrogen sulfide + 6 Oxidized ferredoxin + 3 H2O <=> Sulfite + 6 Reduced ferredoxin + 6 H+ (R00859, EC 1.8.7.1). Catalysed by sulfite reductase (ferredoxin): Ava_5043.

## Further reactions
* Acetyl-CoA <=> Malonyl-CoA. ATP + Acetyl-CoA + HCO3- <=> ADP + Orthophosphate + Malonyl-CoA (R00742, EC 6.4.1.2). Catalysed by acetyl-CoA carboxylase, biotin carboxylase subunit: Ava_0516; acetyl-CoA carboxylase carboxyl transferase subunit alpha: Ava_2535; acetyl-CoA carboxylase carboxyl transferase subunit beta: Ava_0185; acetyl-CoA carboxylase biotin carboxyl carrier protein: Ava_2314.
* 2-Hydroxymuconate <=> gamma-Oxalocrotonate (R03966, EC 5.3.2.6). Catalysed by 4-oxalocrotonate tautomerase: Ava_4605.
* 2-Hydroxy-5-methyl-cis,cis-muconate <=> 2-Oxo-5-methyl-cis-muconate (R05389, EC 5.3.2.6). Catalysed by 4-oxalocrotonate tautomerase: Ava_4605.
* Oxaloacetate + Acetyl-CoA <=> Citrate. Citrate + CoA <=> Acetyl-CoA + H2O + Oxaloacetate (R00351, EC 2.3.3.1, 2.3.3.5). Catalysed by citrate synthase: Ava_2713.
* Isocitrate <=> Oxalosuccinate. Isocitrate + NADP+ <=> Oxalosuccinate + NADPH + H+ (R01899, EC 1.1.1.42). Catalysed by isocitrate dehydrogenase: Ava_4831.
* Oxalosuccinate <=> 2-Oxoglutarate. Oxalosuccinate <=> 2-Oxoglutarate + CO2 (R00268, EC 1.1.1.42). Catalysed by isocitrate dehydrogenase: Ava_4831.
* 2-Oxoglutarate <=> L-Glutamate. L-Glutamate + NADP+ + H2O <=> 2-Oxoglutarate + Ammonia + NADPH + H+ (R00248, EC 1.4.1.3). Catalysed by glutamate dehydrogenase (NAD(P)+): Ava_1204, Ava_4115.
* 5-Oxopentanoate <=> Glutarate. 5-Oxopentanoate + NAD+ + H2O <=> Glutarate + NADH + H+ (R02401, EC 1.2.1.20). Catalysed by succinate-semialdehyde dehydrogenase / glutarate-semialdehyde dehydrogenase: Ava_3534.
* (S)-2-Hydroxyglutarate <=> 2-Oxoglutarate. (S)-2-Hydroxyglutarate + Quinone <=> 2-Oxoglutarate + Hydroquinone (R12217, EC 1.1.5.13). Catalysed by (S)-2-hydroxyglutarate dehydrogenase: Ava_1107.
* Acetate <=> Acetyl phosphate. ATP + Acetate <=> ADP + Acetyl phosphate (R00315, EC 2.7.2.1). Catalysed by acetate kinase: Ava_0490.
* Acetate <=> Acetyl-CoA. ATP + Acetate + CoA <=> AMP + Diphosphate + Acetyl-CoA (R00235, EC 6.2.1.1). Catalysed by acetyl-CoA synthetase: Ava_1206.
* 10-Formyltetrahydrofolate <=> 5,10-Methenyltetrahydrofolate. 5,10-Methenyltetrahydrofolate + H2O <=> 10-Formyltetrahydrofolate + H+ (R01655, EC 3.5.4.9). Catalysed by methylenetetrahydrofolate dehydrogenase (NADP+) / methenyltetrahydrofolate cyclohydrolase: Ava_2703.
* 5,10-Methenyltetrahydrofolate <=> 5,10-Methylenetetrahydrofolate. 5,10-Methylenetetrahydrofolate + NADP+ <=> 5,10-Methenyltetrahydrofolate + NADPH (R01220, EC 1.5.1.5). Catalysed by methylenetetrahydrofolate dehydrogenase (NADP+) / methenyltetrahydrofolate cyclohydrolase: Ava_2703.
* 5,10-Methylenetetrahydrofolate <=> 5-Methyltetrahydrofolate. 5-Methyltetrahydrofolate + NAD+ <=> 5,10-Methylenetetrahydrofolate + NADH + H+ (R07168, EC 1.5.1.54). Catalysed by methylenetetrahydrofolate reductase (NADH): Ava_2992.
* 5-Amino-6-(1-D-ribitylamino)uracil <=> 5-Amino-5-(4-hydroxybenzyl)-6-(D-ribitylimino)-5,6-dihydrouracil. 5-Amino-6-(1-D-ribitylamino)uracil + L-Tyrosine + S-Adenosyl-L-methionine <=> 5-Amino-5-(4-hydroxybenzyl)-6-(D-ribitylimino)-5,6-dihydrouracil + Iminoglycine + L-Methionine + 5'-Deoxyadenosine (R12161, EC 2.5.1.147). Catalysed by 5-amino-6-(D-ribitylamino)uracil---L-tyrosine 4-hydroxyphenyl transferase: Ava_0775.
* 5-Amino-5-(4-hydroxybenzyl)-6-(D-ribitylimino)-5,6-dihydrouracil <=> 7,8-Didemethyl-8-hydroxy-5-deazariboflavin. 5-Amino-5-(4-hydroxybenzyl)-6-(D-ribitylimino)-5,6-dihydrouracil + S-Adenosyl-L-methionine <=> 7,8-Didemethyl-8-hydroxy-5-deazariboflavin + Ammonia + L-Methionine + 5'-Deoxyadenosine (R12162, EC 4.3.1.32). Catalysed by 7,8-didemethyl-8-hydroxy-5-deazariboflavin synthase: Ava_1598.
* Maleic acid <=> Fumarate (R01087, EC 5.2.1.1). Catalysed by maleate isomerase: Ava_4999.
* (2R)-O-Phospho-3-sulfolactate <=> (2R)-3-Sulfolactate. (2R)-O-Phospho-3-sulfolactate + H2O <=> (2R)-3-Sulfolactate + Orthophosphate (R05789, EC 3.1.3.71). Catalysed by 2-phosphosulfolactate phosphatase: Ava_0497.
* (2R)-3-Sulfolactate <=> 3-Sulfopyruvate. (2R)-3-Sulfolactate + NAD+ <=> 3-Sulfopyruvate + NADH + H+ (R07136, EC 1.1.1.37). Catalysed by malate dehydrogenase: Ava_1273.
* 2-Dehydro-3-deoxy-6-phospho-D-gluconate <=> Pyruvate + D-Glyceraldehyde 3-phosphate. 2-Dehydro-3-deoxy-6-phospho-D-gluconate <=> D-Glyceraldehyde 3-phosphate + Pyruvate (R05605, EC 4.1.2.14). Catalysed by 2-dehydro-3-deoxyphosphogluconate aldolase / (4S)-4-hydroxy-2-oxoglutarate aldolase: Ava_2448.
* D-Fructose 6-phosphate <=> D-Fructose 1,6-bisphosphate. ATP + D-Fructose 6-phosphate <=> ADP + D-Fructose 1,6-bisphosphate (R00756, EC 2.7.1.11). Catalysed by ATP-dependent phosphofructokinase / diphosphate-dependent phosphofructokinase: Ava_3044.
* (Z)-But-2-ene-1,2,3-tricarboxylate <=> (2S,3R)-3-Hydroxybutane-1,2,3-tricarboxylate. (2S,3R)-3-Hydroxybutane-1,2,3-tricarboxylate <=> (Z)-But-2-ene-1,2,3-tricarboxylate + H2O (R04425, EC 4.2.1.99). Catalysed by aconitate hydratase 2 / 2-methylisocitrate dehydratase: Ava_0569.
* Acetaldehyde <=> Acetate. Acetaldehyde + NAD+ + H2O <=> Acetate + NADH + H+ (R00710, EC 1.2.1.3). Catalysed by aldehyde dehydrogenase (NAD+): Ava_3615.
* Acetylene <=> Ethylene. Acetylene + Reduced ferredoxin + 2 H+ + ATP + H2O <=> Ethylene + Oxidized ferredoxin + ADP + Orthophosphate (R05496, EC 1.18.6.1). Catalysed by nitrogenase molybdenum-iron protein alpha chain: Ava_3917, Ava_4248; nitrogenase iron protein NifH: Ava_3916, Ava_4046, Ava_4054, Ava_4247, Ava_4478; nitrogenase molybdenum-iron protein beta chain: Ava_3930, Ava_4249.
* Glycolate <=> Glyoxylate. Glycolate + Oxygen <=> Glyoxylate + Hydrogen peroxide (R00475, EC 1.1.3.15). Catalysed by glycolate dehydrogenase FAD-linked subunit: Ava_2520; glycolate dehydrogenase FAD-binding subunit: Ava_4556; glycolate dehydrogenase iron-sulfur subunit: Ava_4555.
* Glycolate <=> Glyoxylate. Glycolate + Acceptor <=> Glyoxylate + Reduced acceptor (R00476, EC 1.1.99.14). Catalysed by glycolate dehydrogenase FAD-linked subunit: Ava_2520; glycolate dehydrogenase FAD-binding subunit: Ava_4556; glycolate dehydrogenase iron-sulfur subunit: Ava_4555.
* Pyruvate <=> Phosphoenolpyruvate. ATP + Pyruvate <=> ADP + Phosphoenolpyruvate (R00200, EC 2.7.1.40). Catalysed by pyruvate kinase: Ava_0494, Ava_1694.
* Pyruvate <=> Acetyl-CoA. Pyruvate + CoA + NAD+ <=> Acetyl-CoA + CO2 + NADH + H+ (R00209, EC 1.2.1.104). Catalysed by pyruvate dehydrogenase E1 component subunit alpha: Ava_4276; pyruvate dehydrogenase E1 component subunit beta: Ava_1491; dihydrolipoyl dehydrogenase: Ava_1927; pyruvate dehydrogenase E2 component (dihydrolipoyllysine-residue acetyltransferase): Ava_3176.
* Succinate semialdehyde <=> Succinate. Succinate semialdehyde + NAD+ + H2O <=> Succinate + NADH + H+ (R00713, EC 1.2.1.16). Catalysed by succinate-semialdehyde dehydrogenase / glutarate-semialdehyde dehydrogenase: Ava_3534.
* Succinate semialdehyde <=> Succinate. Succinate semialdehyde + NADP+ + H2O <=> Succinate + NADPH + H+ (R00714, EC 1.2.1.16, 1.2.1.79). Catalysed by succinate-semialdehyde dehydrogenase / glutarate-semialdehyde dehydrogenase: Ava_3534.
* L-Glutamate <=> L-Glutamine. 2 L-Glutamate + 2 Oxidized ferredoxin <=> L-Glutamine + 2-Oxoglutarate + 2 Reduced ferredoxin + 2 H+ (R00021, EC 1.4.7.1). Catalysed by glutamate synthase (ferredoxin): Ava_1294.
* L-Glutamate <=> 2-Oxoglutarate. L-Glutamate + NAD+ + H2O <=> 2-Oxoglutarate + Ammonia + NADH + H+ (R00243, EC 1.4.1.3). Catalysed by glutamate dehydrogenase (NAD(P)+): Ava_1204, Ava_4115.
* 2-Oxoglutarate <=> Succinyl-CoA. 2-Oxoglutarate + CoA + NAD+ <=> Succinyl-CoA + CO2 + NADH + H+ (R08549, EC 1.2.1.105). Catalysed by dihydrolipoyl dehydrogenase: Ava_1927.
